GEM_coregene_L_jensenii_in_MRS (Wannesvb/2025_GEMS_syncom_vagina): Methionine Metabolism
Organism: Lactobacillus jensenii
14 reactions and 5 genes.
The model file names no subsystems; reactions are grouped by the subsystem or pathway that their identifiers have in BiGG, VMH, KEGG or MetaCyc, so a group may be only a fragment of its pathway.

1. O-succinylhomoserine lyase (H2S) (SHSL2r), EC 2.5.1.-, 2.5.1.48
   Hydrogen sulfide + O-Succinyl-L-homoserine <-> H+ + L-Homocysteine + Succinate  (cytosol)

2. Adenosylhomocysteinase (AHCi), EC 3.3.1.1
   S-Adenosyl-L-homocysteine + H2O <-> Adenosine + L-Homocysteine  (cytosol)

3. Homocysteine S-methyltransferase (HCYSMT), EC 2.1.1.10
   S-Adenosyl-L-methionine + L-Homocysteine -> S-Adenosyl-L-homocysteine + H+ + L-Methionine  (cytosol)
   Genes: GCF_027155805_1_ASM2715580v1_protein_faa_WP_006584521_1

4. S-adenosylhomocysteine nucleosidase (AHCYSNS), EC 3.2.2.9
   S-Adenosyl-L-homocysteine + H2O -> Adenine + S-Ribosyl-L-homocysteine  (cytosol)
   Genes: GCF_021495105_1_ASM2149510v1_protein_faa_WP_006584534_1

5. S-ribosylhomocysteine cleavage enzyme (RHCCE), EC 4.4.1.21
   S-Ribosyl-L-homocysteine -> 4,5-dihydroxy-2,3-pentanedione + L-Homocysteine  (cytosol)

6. 4,5-dihydroxy-2,3-pentanedione cyclization (spontaneous) (DHPTDCs2)
   4,5-dihydroxy-2,3-pentanedione -> (2R,4S)-2-methyl-2,4-dihydroxydihydrofuran-3-one  (cytosol)
   Genes: none (spontaneous)

7. (2R,4S)-2-methyl-2,3,3,4-tetrahydroxytetrahydrofuran synthesis (spontaneous) (MTHTHFSs)
   H2O + (2R,4S)-2-methyl-2,4-dihydroxydihydrofuran-3-one -> (2R,4S)-2-methyl-2,3,3,4-tetrahydroxytetrahydrofuran  (cytosol)
   Genes: none (spontaneous)

8. MS_1
   L-Homocysteine + 5 Methyltetrahydropteroyltri L glutamate C25H36N8O12 <-> Tetrahydropteroyltri L glutamate C24H34N8O12 + L-Methionine  (cytosol)
   Genes: GCF_027155785_1_ASM2715578v1_protein_faa_WP_006588725_1

9. Methionine adenosyltransferase (METAT), EC 2.5.1.6
   ATP + H2O + L-Methionine -> S-Adenosyl-L-methionine + Phosphate + Diphosphate  (cytosol)
   Genes: GCF_001436455_1_ASM143645v1_protein_faa_WP_006588492_1

10. Methionine oxidation (spontaneous) (METOX1s)
   Hydrogen peroxide + L-Methionine -> H2O + L-Methionine Sulfoxide  (cytosol)
   Genes: none (spontaneous)

11. L-methionine-S-oxide reductase (METSOXR1), EC 1.8.4.13, 1.8.4.14
   L-Methionine Sulfoxide + Reduced thioredoxin -> H2O + L-Methionine + Oxidized thioredoxin  (cytosol)
   Genes: GCF_019459545_1_ASM1945954v1_protein_faa_WP_006584814_1

12. Methionine oxidation 2 (spontaneous) (METOX2s)
   Hydrogen peroxide + L-Methionine -> H2O + L-methionine-R-sulfoxide  (cytosol)
   Genes: none (spontaneous)

13. L-methionine-R-sulfoxide reductase (METSOXR2), EC 1.8.4.14
   L-methionine-R-sulfoxide + Reduced thioredoxin -> H2O + L-Methionine + Oxidized thioredoxin  (cytosol)
   Genes: GCF_019459545_1_ASM1945954v1_protein_faa_WP_006584814_1

14. O succinylhomoserine lyase  elimination   reversible (SHSL4r), EC 2.5.1.48, 4.2.99.9
   H2O + O-Succinyl-L-homoserine -> 2-Oxobutanoate + H+ + Ammonium + Succinate  (cytosol)

Genes: GCF_021495105_1_ASM2149510v1_protein_faa_WP_006584534_1, GCF_027155805_1_ASM2715580v1_protein_faa_WP_006584521_1, GCF_001436455_1_ASM143645v1_protein_faa_WP_006588492_1, GCF_019459545_1_ASM1945954v1_protein_faa_WP_006584814_1, GCF_027155785_1_ASM2715578v1_protein_faa_WP_006588725_1